Cardiolipin Biosynthesis CL(20:2(11Z,14Z)/20:4(5Z,8Z,11Z,14Z)/20:5(5Z,8Z,11Z,14Z,17Z)/14:0) (SMP0335826)

Organism: Mus musculus
Category: Metabolite Pathway / Metabolic

Description
Cardiolipin (CL) is an important component of the inner mitochondrial membrane where it constitutes about 20% of the total lipid composition. It is essential for the optimal function of numerous enzymes that are involved in mitochondrial energy metabolism (Wikipedia). Cardiolipin biosynthesis occurs mainly in the mitochondria, but there also exists an alternative synthesis route for CDP-diacylglycerol that takes place in the endoplasmic reticulum. This second route may supplement this pathway. All membrane-localized enzymes are coloured dark green in the image. First, dihydroxyacetone phosphate (or glycerone phosphate) from glycolysis is used by the cytosolic enzyme glycerol-3-phosphate dehydrogenase [NAD(+)] to synthesize sn-glycerol 3-phosphate. Second, the mitochondrial outer membrane enzyme glycerol-3-phosphate acyltransferase esterifies an acyl-group to the sn-1 position of sn-glycerol 3-phosphate to form 1-acyl-sn-glycerol 3-phosphate (lysophosphatidic acid or LPA). Third, the enzyme 1-acyl-sn-glycerol-3-phosphate acyltransferase converts LPA into phosphatidic acid (PA or 1,2-diacyl-sn-glycerol 3-phosphate) by esterifying an acyl-group to the sn-2 position of the glycerol backbone. PA is then transferred to the inner mitochondrial membrane to continue cardiolipin synthesis. Fourth, magnesium-dependent phosphatidate cytidylyltransferase catalyzes the conversion of PA into CDP-diacylglycerol. Fifth, CDP-diacylglycerol--glycerol-3-phosphate 3-phosphatidyltransferase synthesizes phosphatidylglycerophosphate (PGP). Sixth, phosphatidylglycerophosphatase and protein-tyrosine phosphatase dephosphorylates PGP to form phosphatidylglycerol (PG). Last, cardiolipin synthase catalyzes the synthesis of cardiolipin by transferring a phosphatidyl group from a second CDP-diacylglycerol to PG. It requires a divalent metal cation cofactor.

References
PMID 3027100, PMID 3755721, PMID 3015943, PMID 1721057, PMID 16682971, PMID 16141072